One subsystem of Achromobacter xylosoxidans GCA_001559195.2 (cristalzucsd/Achromobacter_xylosoxidans), a genome-scale metabolic model of Achromobacter xylosoxidans: 92 reactions and 38 genes.
The model file names no subsystems; reactions are grouped by the subsystem or pathway that their identifiers have in BiGG, VMH, KEGG or MetaCyc, so a group may be only a fragment of its pathway.

reaction | equation | compartment | EC | gene rule | PMID
Meso-2,6-Diaminoheptanedioate transport via diffusion (extracellular to periplasm) | Meso-2,6-Diaminoheptanedioate [extracellular] ⇌ Meso-2,6-Diaminoheptanedioate [periplasm] | several | - | G_AMH05810__46__1 [AMH05810.1] | -
Acetate transport via diffusion (extracellular to periplasm) | Acetate [extracellular] ⇌ Acetate [periplasm] | several | - | G_AMH06300__46__2 [AMH06300.2] | -
L-glutamate transport via diffusion (extracellular to periplasm) | L-Glutamate [extracellular] ⇌ L-Glutamate [periplasm] | several | - | - | -
Glycine transport via diffusion (extracellular to periplasm) | Glycine [extracellular] ⇌ Glycine [periplasm] | several | - | - | -
Glycerol transport via diffusion (extracellular to periplasm) | Glycerol [extracellular] ⇌ Glycerol [periplasm] | several | - | - | -
Proton transport via diffusion (extracellular to periplasm) | H+ [extracellular] ⇌ H+ [periplasm] | several | - | - | -
H2O transport via diffusion (extracellular to periplasm) | H2O [extracellular] ⇌ H2O [periplasm] | several | - | - | -
D-galactonate transport via diffusion (extracellular to periplasm) | D-Galactonate [extracellular] ⇌ D-Galactonate [periplasm] | several | - | G_AUZ19857__46__1 [AUZ19857.1] or G_AUZ18934__46__1 [AUZ18934.1] or G_AMH04234__46__1 [AMH04234.1] or G_AMH04423__46__1 [AMH04423.1] | -
D-glucosamine transport via diffusion (extracellular to periplasm) | D-Glucosamine [extracellular] ⇌ D-Glucosamine [periplasm] | several | - | - | -
Gamma-butyrobetaine transport via diffusion (extracellular to periplasm) | Gamma-butyrobetaine [extracellular] ⇌ Gamma-butyrobetaine [periplasm] | several | - | G_AMH06268__46__1 [AMH06268.1] | -
L-lactate transport via diffusion (extracellular to periplasm) | L-Lactate [extracellular] ⇌ L-Lactate [periplasm] | several | - | - | -
L-histidine transport via diffusion (extracellular to periplasm) | L-Histidine [extracellular] ⇌ L-Histidine [periplasm] | several | - | G_AMH05977__46__1 [AMH05977.1] | -
Hexanoate transport via diffusion (extracellular to periplasm) | Hexanoate (n-C6:0) [extracellular] ⇌ Hexanoate (n-C6:0) [periplasm] | several | - | - | -
Hypoxanthine transport via diffusion (extracellular to periplasm) | Hypoxanthine [extracellular] ⇌ Hypoxanthine [periplasm] | several | - | - | -
L-isoleucine transport via diffusion (extracellular to periplasm) | L-Isoleucine [extracellular] ⇌ L-Isoleucine [periplasm] | several | - | - | -
Inositol transport via diffusion (extracellular to periplasm) | Myo-Inositol [extracellular] ⇌ Myo-Inositol [periplasm] | several | - | G_AMH07460__46__1 [AMH07460.1] | -
Potassium transport via diffusion (extracellular to periplasm) | Potassium [extracellular] ⇌ Potassium [periplasm] | several | - | - | -
D-gluconate transport via diffusion (extracellular to periplasm) | D-Gluconate [extracellular] ⇌ D-Gluconate [periplasm] | several | - | - | -
L-glutamine transport via diffusion (extracellular to periplasm) | L-Glutamine [extracellular] ⇌ L-Glutamine [periplasm] | several | - | - | -
Oxygen transport via diffusion (extracellular to periplasm) | O2 [extracellular] ⇌ O2 [periplasm] | several | - | - | -
L-aspartate transport via diffusion (extracellular to periplasm) | L-Aspartate [extracellular] ⇌ L-Aspartate [periplasm] | several | - | - | -
L-phenylalanine transport via diffusion (extracellular to periplasm) | L-Phenylalanine [extracellular] ⇌ L-Phenylalanine [periplasm] | several | - | - | -
Phosphate transport via diffusion (extracellular to periplasm) | Phosphate [extracellular] ⇌ Phosphate [periplasm] | several | - | - | -
L-lysine transport via diffusion (extracellular to periplasm) | L-Lysine [extracellular] ⇌ L-Lysine [periplasm] | several | - | - | -
D-fructose transport via diffusion (extracellular to periplasm) | D-Fructose [extracellular] ⇌ D-Fructose [periplasm] | several | - | - | -
Fumarate transport via diffusion (extracellular to periplasm) | Fumarate [extracellular] ⇌ Fumarate [periplasm] | several | - | - | -
Iron (II) transport via diffusion (extracellular to periplasm) | Fe2+ [extracellular] ⇌ Fe2+ [periplasm] | several | - | G_AMH04114__46__1 [AMH04114.1] or G_AMH06373__46__1 [AMH06373.1] | -
Nitrite transport via diffusion (extracellular to periplasm) | Nitrite [extracellular] ⇌ Nitrite [periplasm] | several | - | G_AMH07198__46__2 [AMH07198.2] or G_AUZ20276__46__1 [AUZ20276.1] | -
Pantothenate transport via diffusion (extracellular to periplasm) | (R)-Pantothenate [extracellular] ⇌ (R)-Pantothenate [periplasm] | several | - | - | -
Urea transport via diffusion (extracellular to periplasm) | Urea [extracellular] ⇌ Urea [periplasm] | several | - | - | -
L-valine transport via diffusion (extracellular to periplasm) | L-Valine [extracellular] ⇌ L-Valine [periplasm] | several | - | - | -
Phosphonate transport via diffusion (extracellular to periplasm) | Phosphonate [extracellular] ⇌ Phosphonate [periplasm] | several | - | G_AMH04288__46__1 [AMH04288.1] | -
L-serine transport via diffusion (extracellular to periplasm) | L-Serine [extracellular] ⇌ L-Serine [periplasm] | several | - | - | -
Nitric oxide transport via diffusion (extracellular to periplasm) | Nitric oxide [extracellular] ⇌ Nitric oxide [periplasm] | several | - | - | -
Nitrious oxide transport via diffusion (extracellular to periplasm) | Nitrous oxide [extracellular] ⇌ Nitrous oxide [periplasm] | several | - | - | -
Phenethylamine transport via diffusion (extracellular to periplasm) | Phenethylamine [extracellular] ⇌ Phenethylamine [periplasm] | several | - | - | -
Sulfite transport via diffusion (extracellular to periplasm) | Sulfite [extracellular] ⇌ Sulfite [periplasm] | several | - | G_AMH04773__46__1 [AMH04773.1] | -
Sulfate transport via diffusion (extracellular to periplasm) | Sulfate [extracellular] ⇌ Sulfate [periplasm] | several | - | - | -
Succinate transport via diffusion (extracellular to periplasm) | Succinate [extracellular] ⇌ Succinate [periplasm] | several | - | - | -
Citrate transport via diffusion (extracellular to periplasm) | Citrate [extracellular] ⇌ Citrate [periplasm] | several | - | G_AMH06214__46__1 [AMH06214.1] | -
L-methionine transport via diffusion (extracellular to periplasm) | L-Methionine [extracellular] ⇌ L-Methionine [periplasm] | several | - | - | -
Molybdate transport via diffusion (extracellular to periplasm) | Molybdate [extracellular] ⇌ Molybdate [periplasm] | several | - | G_AUZ18766__46__1 [AUZ18766.1] | -
Nickel transport via diffusion (extracellular to periplasm) | Nickel [extracellular] ⇌ Nickel [periplasm] | several | - | - | -
Nicotinic acid transport via diffusion (extracellular to periplasm) | Nicotinate [extracellular] ⇌ Nicotinate [periplasm] | several | - | - | -
Ammonia transport via diffusion (extracellular to periplasm) | Ammonium [extracellular] ⇌ Ammonium [periplasm] | several | - | - | -
Hydrogen peroxide transport via diffusion (external) | Hydrogen peroxide [extracellular] ⇌ Hydrogen peroxide [periplasm] | several | - | - | -
Adenine transport via diffusion (extracellular to periplasm) | Adenine [extracellular] ⇌ Adenine [periplasm] | several | - | G_AUZ20392__46__1 [AUZ20392.1] | -
L-alanine transport via diffusion (extracellular to periplasm) | L-Alanine [extracellular] ⇌ L-Alanine [periplasm] | several | - | - | -
L-ascorbate transport via diffusion (extracellular to periplasm) | L-Ascorbate [extracellular] ⇌ L-Ascorbate [periplasm] | several | - | - | -
Butyrate transport via diffusion (extracellular to periplasm) | Butyrate (n-C4:0) [extracellular] ⇌ Butyrate (n-C4:0) [periplasm] | several | - | - | -
Iron (III) transport via diffusion (extracellular to periplasm) | Iron (Fe3+) [extracellular] ⇌ Iron (Fe3+) [periplasm] | several | - | - | -
Magnesium (Mg+2) transport via diffusion (extracellular to periplasm) | Magnesium [extracellular] ⇌ Magnesium [periplasm] | several | - | G_AUZ18594__46__1 [AUZ18594.1] | -
Zinc (Zn+2) transport via diffusion (extracellular to periplasm) | Zinc [extracellular] ⇌ Zinc [periplasm] | several | - | - | -
Cadmium (Cd+2) transport via diffusion (extracellular to periplasm) | Cadmium [extracellular] ⇌ Cadmium [periplasm] | several | - | G_AUZ18954__46__1 [AUZ18954.1] | -
CO2 transport via diffusion (extracellular to periplasm) | CO2 [extracellular] ⇌ CO2 [periplasm] | several | - | - | -
Cobalt (Co+2) transport via diffusion (extracellular to periplasm) | Co2+ [extracellular] ⇌ Co2+ [periplasm] | several | - | - | -
Cytosine transport via diffusion (extracellular to periplasm) | Cytosine [extracellular] ⇌ Cytosine [periplasm] | several | - | - | -
Xanthosine transport via diffusion (extracellular to periplasm) | Xanthosine [extracellular] ⇌ Xanthosine [periplasm] | several | - | G_AMH04720__46__1 [AMH04720.1] | -
L-cysteine transport via diffusion (extracellular to periplasm) | L-Cysteine [extracellular] ⇌ L-Cysteine [periplasm] | several | - | - | -
H2s transport via diffusion (extracellular to periplasm) | Hydrogen sulfide [extracellular] ⇌ Hydrogen sulfide [periplasm] | several | - | - | -
CMP transport via diffusion (extracellular to periplasm) | CMP [extracellular] ⇌ CMP [periplasm] | several | - | G_AMH04890__46__1 [AMH04890.1] or G_AUZ20266__46__1 [AUZ20266.1] or G_AMH04809__46__1 [AMH04809.1] or G_AMH06707__46__1 [AMH06707.1] | -
Copper (Cu+2) transport via diffusion (extracellular to periplasm) | Copper [extracellular] ⇌ Copper [periplasm] | several | - | - | -
Chloride (Cl-1) transport via diffusion (extracellular to periplasm) | Chloride [extracellular] ⇌ Chloride [periplasm] | several | - | - | -
Manganese (Mn+2) transport via diffusion (extracellular to periplasm) | Manganese [extracellular] ⇌ Manganese [periplasm] | several | - | - | -
O-Acetyl-L-serine transport via diffusion (extracellular to periplasm) | O-Acetyl-L-serine [extracellular] ⇌ O-Acetyl-L-serine [periplasm] | several | - | G_AUZ19722__46__1 [AUZ19722.1] or G_AUZ19428__46__1 [AUZ19428.1] | -
Malate transport via diffusion (extracellular to periplasm) | L-Malate [extracellular] ⇌ L-Malate [periplasm] | several | - | - | -
Thiamine transport via diffusion (extracellular to periplasm) | Thiamin [extracellular] ⇌ Thiamin [periplasm] | several | - | - | -
L-proline transport via diffusion (extracellular to periplasm) | L-Proline [extracellular] ⇌ L-Proline [periplasm] | several | - | - | -
L-asparagine transport via diffusion (extracellular to periplasm) | L-Asparagine [extracellular] ⇌ L-Asparagine [periplasm] | several | - | - | -
Calcium (Ca+2) transport via diffusion (extracellular to periplasm) | Calcium [extracellular] ⇌ Calcium [periplasm] | several | 3.6.3.8 | - | -
D-Malate transport via diffusion (extracellular to periplasm) | D-Malate [extracellular] ⇌ D-Malate [periplasm] | several | - | - | -
Methanol transport via diffusion (extracellular to periplasm) | Methanol [extracellular] ⇌ Methanol [periplasm] | several | - | - | -
Biotin transport via diffusion (extracellular to periplasm) | Biotin [extracellular] ⇌ Biotin [periplasm] | several | - | G_AMH05267__46__1 [AMH05267.1] | -
Pyridoxal transport via diffusion (extracellular) | Pyridoxal [extracellular] ⇌ Pyridoxal [periplasm] | several | - | - | -
Quinate transport via diffusion (extracellular to periplasm) | Quinate [extracellular] ⇌ Quinate [periplasm] | several | - | G_AMH05677__46__1 [AMH05677.1] | -
Nitrate transport via diffusion (extracellular to periplasm) | Nitrate [extracellular] ⇌ Nitrate [periplasm] | several | - | - | -
Allantoin transport via diffusion (extracellular to periplasm) | Allantoin [extracellular] ⇌ Allantoin [periplasm] | several | - | - | -
Ornithine transport via diffusion (extracellular to periplasm) | Ornithine [extracellular] ⇌ Ornithine [periplasm] | several | - | - | -
(S)-Propane-1,2-diol transport via diffusion (extracellular to periplasm) | (S)-Propane-1,2-diol [extracellular] ⇌ (S)-Propane-1,2-diol [periplasm] | several | - | - | -
Alpha-ketoglutarate transport via diffusion (extracellular to periplasm) | 2-Oxoglutarate [extracellular] ⇌ 2-Oxoglutarate [periplasm] | several | - | - | -
Propionate transport via diffusion | Propionate (n-C3:0) [extracellular] ⇌ Propionate (n-C3:0) [periplasm] | several | - | - | -
L-threonine transport via diffusion (extracellular to periplasm) | L-Threonine [extracellular] ⇌ L-Threonine [periplasm] | several | - | - | -
Acetoacetate transport via diffusion (extracellular to periplasm) | Acetoacetate [extracellular] ⇌ Acetoacetate [periplasm] | several | - | - | -
Pyruvate transport via diffusion (extracellular to periplasm) | Pyruvate [extracellular] ⇌ Pyruvate [periplasm] | several | - | - | -
L-galactonate transport via diffusion (extracellular to periplasm) | L-Galactonate [extracellular] ⇌ L-Galactonate [periplasm] | several | - | G_AMH04707__46__1 [AMH04707.1] | -
Superoxide anion transport via diffusion (extracellular to periplasm) | Superoxide anion [extracellular] ⇌ Superoxide anion [periplasm] | several | - | G_AUZ18797__46__1 [AUZ18797.1] | -
Tungstate transport via diffusion (extracellular to periplasm) | Tungstate [extracellular] ⇌ Tungstate [periplasm] | several | - | G_AUZ18668__46__1 [AUZ18668.1] | -
D-tartrate transport via diffusion (extracellular to periplasm) | D-tartrate [extracellular] ⇌ D-tartrate [periplasm] | several | - | G_AUZ18814__46__1 [AUZ18814.1] | -
Tetracycline transport via diffusion (extracellular to periplasm) | Tetracycline [extracellular] ⇌ Tetracycline [periplasm] | several | - | G_AUZ18865__46__1 [AUZ18865.1] | -
D-methionine transport via diffusion (extracellular to periplasm) | D-Methionine [extracellular] ⇌ D-Methionine [periplasm] | several | - | G_AMH05753__46__1 [AMH05753.1] or G_AUZ19414__46__1 [AUZ19414.1] | -
Sodium transport via diffusion (extracellular to periplasm) | Sodium [extracellular] ⇌ Sodium [periplasm] | several | - | G_AUZ18781__46__1 [AUZ18781.1] | -
L-arabinose transport via diffusion (extracellular to periplasm) | L-Arabinose [extracellular] ⇌ L-Arabinose [periplasm] | several | - | G_AMH06392__46__1 [AMH06392.1] | -

Subsystem: Transport, Outer Membrane Porin